AGORA 1.03 Bacillus megaterium DSM319: Folate metabolism
Organism: Bacillus megaterium DSM319
31 reactions and 30 genes.

1. 4-amino-4-deoxychorismate synthase, EC 2.6.1.85
   chorismate + L-glutamine => 4-amino-4-deoxychorismate + L-glutamate(1-)  (cytosol)
   Genes: 592022.4.peg.68 or 592022.4.peg.69

2. 4-aminobenzoate synthase, EC 4.1.3.38
   4-amino-4-deoxychorismate => 4-Aminobenzoate + H+ + pyruvate  (cytosol)
   Genes: 592022.4.peg.68 or 592022.4.peg.69

3. dihydropteroate synthase
   2-Amino-4-hydroxy-6-hydroxymethyl-7,8-dihydropteridine + 4-Aminobenzoate => Dihydropteroate + H2O  (cytosol)
   Genes: g.2568.peg.4863

4. dihydrofolate synthase, EC 6.3.2.12, 6.3.2.17
   ATP + Dihydropteroate + L-glutamate(1-) => ADP + 7,8-Dihydrofolate + H+ + phosphate  (cytosol)
   Genes: 592022.4.peg.4660

5. dihydrofolate reductase
   7,8-Dihydrofolate + NADP+ <=> Folate + NADPH  (cytosol)
   Genes: g.2568.peg.2044 or g.2568.peg.3003

6. Dihydrofolate Reductase, EC 1.5.1.3
   7,8-Dihydrofolate + H+ + NADPH <=> NADP+ + 5,6,7,8-Tetrahydrofolate  (cytosol)
   Genes: 592022.4.peg.3226 or 592022.4.peg.4037

7. Folylpolyglutamate Synthetase
   ATP + 4 L-glutamate(1-) + 5,6,7,8-Tetrahydrofolate => pentaglutamyl folate (THF) + ADP + 3 H2O + H+ + phosphate  (cytosol)
   Genes: 592022.4.peg.4660

8. TetrahydrofolateL-glutamate gamma-ligase (ADP-forming), EC 6.3.2.17
   ATP + L-glutamate(1-) + 5,6,7,8-Tetrahydrofolate => ADP + H+ + phosphate + Tetrahydrofolyl-[Glu](2)  (cytosol)
   Genes: g.2568.peg.4001 and g.2568.peg.4001

9. Formate-Tetrahydrofolate Ligase
   ATP + Formate + 5,6,7,8-Tetrahydrofolate => 10-Formyltetrahydrofolate + ADP + phosphate  (cytosol)
   Genes: g.2568.peg.538

10. Folylpolyglutamate Synthetase (10Fthf)
   10-Formyltetrahydrofolate + ATP + 4 L-glutamate(1-) => 10-formyltetrahydrofolate-[Glu](5) + ADP + 3 H2O + H+ + phosphate  (cytosol)
   Genes: g.2568.peg.4001 and g.2568.peg.4001

11. formyltetrahydrofolate deformylase, EC 3.5.1.10
   10-Formyltetrahydrofolate + H2O => Formate + H+ + 5,6,7,8-Tetrahydrofolate  (cytosol)
   Genes: g.2568.peg.3434

12. Glutamate formiminotransferase (EC 2.1.2.5) @ Glutamate formyltransferase
   5-Formiminotetrahydrofolate + L-glutamate(1-) <=> N-Formimidoyl-L-glutamate + H+ + 5,6,7,8-Tetrahydrofolate  (cytosol)
   Genes: g.2568.peg.3671

13. Glycine Cleavage System, EC 1.4.4.2, 1.8.1.4, 2.1.2.10
   Glycine + NAD+ + 5,6,7,8-Tetrahydrofolate => CO2 + 5,10-Methylenetetrahydrofolate + NADH + Ammonium  (cytosol)
   Genes: g.2568.peg.1427

14. methylenetetrahydrofolate reductase NADPH2
   5-Methyltetrahydrofolate + NADP+ <=> 2 H+ + 5,10-Methylenetetrahydrofolate + NADPH  (cytosol)
   Genes: g.2568.peg.593

15. Methylenetetrahydrofolate Dehydrogenase (NADP), EC 1.5.1.5
   5,10-Methylenetetrahydrofolate + NADP+ <=> 5,10-Methenyltetrahydrofolate + NADPH  (cytosol)
   Genes: g.2568.peg.1343 and g.2568.peg.1343

16. aminomethyltransferase
   5-formyltetrahydrofolate(2-) + H+ <=> H2O + 5,10-Methenyltetrahydrofolate  (cytosol)
   Genes: g.2568.peg.1427

17. Methenyltetrahydrofolate Cyclohydrolase, EC 1.5.1.15, 3.5.4.9
   H2O + 5,10-Methenyltetrahydrofolate <=> 10-Formyltetrahydrofolate + H+  (cytosol)
   Genes: g.2568.peg.538 or (g.2568.peg.1343 and g.2568.peg.1343)

18. 5-Methyltetrahydrofolate:NAD+ Oxidoreductase / Ec:1.5.1.20
   5-Methyltetrahydrofolate + NAD+ <=> 2 H+ + 5,10-Methylenetetrahydrofolate + NADH  (cytosol)
   Genes: g.2568.peg.593

19. dihydropteroate synthase, EC 2.5.1.15
   4-Aminobenzoate + 6-hydroxymethyl-dihydropterin pyrophosphate => Dihydropteroate + Diphosphate  (cytosol)
   Genes: 592022.4.peg.740

20. dihydropteroate synthase, EC 2.5.1.15
   2-Amino-4-hydroxy-6-hydroxymethyl-7,8-dihydropteridine diphosphate + 4-Aminobenzoate => Dihydropteroate + Diphosphate  (cytosol)
   Genes: g.2568.peg.4863

21. alkaline phosphatase (Dihydroneopterin), EC 3.1.3.1
   7,8-dihydroneopterin 3-triphosphate(4-) + 3 H2O => Dihydroneopterin + 2 H+ + 3 phosphate  (cytosol)
   Genes: g.2568.peg.2512 or g.2568.peg.757 or g.2568.peg.607 or g.2568.peg.4910

22. dihydroneopterin aldolase
   Dihydroneopterin => 2-Amino-4-hydroxy-6-hydroxymethyl-7,8-dihydropteridine + glycolaldehyde  (cytosol)
   Genes: g.2568.peg.4618

23. 2-amino-4-hydroxy-6-hydroxymethyldihydropteridine diphosphokinase
   2-Amino-4-hydroxy-6-hydroxymethyl-7,8-dihydropteridine + ATP => 2-Amino-4-hydroxy-6-hydroxymethyl-7,8-dihydropteridine diphosphate + AMP + H+  (cytosol)
   Genes: g.2568.peg.4966

24. dihydroneopterin aldolase
   Dihydroneopterin => 6-hydroxymethyl dihydropterin + glycolaldehyde  (cytosol)
   Genes: 592022.4.peg.71

25. 6-hydroxymethyl-dihydropterin pyrophosphokinase, EC 2.7.6.3
   6-hydroxymethyl dihydropterin + ATP => 6-hydroxymethyl-dihydropterin pyrophosphate + AMP + H+  (cytosol)
   Genes: 592022.4.peg.72

26. Meso-diaminopimelate D-dehydrogenase
   meso-2,6-Diaminoheptanedioate + H2O + NADP+ <=> H+ + L-2-Amino-6-oxopimelate + NADPH + Ammonium  (cytosol)
   Genes: g.2568.peg.4282

27. 5-Formethyltetrahydrofolate Cyclo-Ligase, EC 6.3.3.2
   5-formyltetrahydrofolate(2-) + ATP => ADP + 5,10-Methenyltetrahydrofolate + phosphate  (cytosol)
   Genes: g.2568.peg.3288

28. GTP 7, 8-8, 9-Dihydrolase, EC 3.5.4.16
   GTP + H2O => Formamidopyrimidine nucleoside triphosphate  (cytosol)
   Genes: (g.2568.peg.3876 or g.2568.peg.782) or (g.2568.peg.1639 or g.2568.peg.2100)

29. Formamidopyrimidine Nucleoside Triphosphate 7, 8-8, 9-Dihydrolase, EC 3.5.4.16
   Formamidopyrimidine nucleoside triphosphate + H2O => 2,5-Diaminopyrimidine nucleoside triphosphate + Formate + H+  (cytosol)
   Genes: (g.2568.peg.782 or g.2568.peg.3876) or (g.2568.peg.2100 or g.2568.peg.1639)

30. GTP 7, 8-8, 9-Dihydrolase, EC 3.5.4.16
   2,5-Diaminopyrimidine nucleoside triphosphate => 2,5-Diamino-6-(5-triphosphoryl-3,4-trihydroxy-2-oxopentyl)- amino-4-oxopyrimidine  (cytosol)
   Genes: (g.2568.peg.3876 or g.2568.peg.782) or (g.2568.peg.2100 or g.2568.peg.1639)

31. 2-Amino-4-Hydroxy-6- (Erythro-1, 2, 3-Trihydroxypropyl) Dihydropteridine Triphosphate 7, 8-8, 9-Dihydrolase, EC 3.5.4.16
   7,8-dihydroneopterin 3-triphosphate(4-) + H2O => 2,5-Diamino-6-(5-triphosphoryl-3,4-trihydroxy-2-oxopentyl)- amino-4-oxopyrimidine  (cytosol)
   Genes: (g.2568.peg.3876 or g.2568.peg.782) or (g.2568.peg.2100 or g.2568.peg.1639)